Biosynthesis of secondary metabolites - Agrobacterium sp. 13-2099-1-2 (part 2 of 2)
KEGG pathway agrz01110
Organism: Agrobacterium sp. 13-2099-1-2 (Prokaryotes > Bacteria > Alphaproteobacteria > Agrobacterium)
Derived from the reference map by orthology, which does not show that the pathway is active here.

Further reactions:
- L-Aspartate <=> Oxaloacetate. L-Aspartate + 2-Oxoglutarate <=> Oxaloacetate + L-Glutamate (R00355, EC 2.6.1.1). Catalysed by aspartate aminotransferase: A6U84_08760, A6U84_18335, A6U84_25360.
- Oxaloacetate <=> Phosphoenolpyruvate. ATP + Oxaloacetate <=> ADP + Phosphoenolpyruvate + CO2 (R00341, EC 4.1.1.49). Catalysed by phosphoenolpyruvate carboxykinase (ATP): A6U84_12160.
- Pyruvate <=> Phosphoenolpyruvate. ATP + Pyruvate <=> ADP + Phosphoenolpyruvate (R00200, EC 2.7.1.40). Catalysed by pyruvate kinase: pyk (A6U84_17490).
- Pyruvate <=> Acetyl-CoA. Pyruvate + CoA + NAD+ <=> Acetyl-CoA + CO2 + NADH + H+ (R00209, EC 1.2.1.104). Catalysed by pyruvate dehydrogenase E1 component subunit alpha: pdhA (A6U84_05135); pyruvate dehydrogenase E1 component subunit beta: A6U84_05140; dihydrolipoyl dehydrogenase: lpdA; pyruvate dehydrogenase E2 component (dihydrolipoyllysine-residue acetyltransferase): A6U84_05145.
- Sinapyl alcohol <=> Syringyl lignin (R03919, EC 1.11.1.21). Catalysed by catalase-peroxidase: katG (A6U84_21580).
- L-Tyrosine <=> 3-(4-Hydroxyphenyl)pyruvate. L-Tyrosine + 2-Oxoglutarate <=> 3-(4-Hydroxyphenyl)pyruvate + L-Glutamate (R00734, EC 2.6.1.1, 2.6.1.9). Catalysed by aspartate aminotransferase: A6U84_08760, A6U84_18335, A6U84_25360; histidinol-phosphate aminotransferase: A6U84_03190, hisC.
- Coniferyl alcohol <=> Guaiacyl lignin (R02596, EC 1.11.1.21). Catalysed by catalase-peroxidase: katG.
- 4-Coumaryl alcohol <=> p-Hydroxyphenyl lignin (R04007, EC 1.11.1.21). Catalysed by catalase-peroxidase: katG.
- Dimethylallyl diphosphate <=> tRNA containing 6-isopentenyladenosine. Dimethylallyl diphosphate + tRNA adenine <=> Diphosphate + tRNA containing 6-isopentenyladenosine (R01122, EC 2.5.1.75). Catalysed by tRNA dimethylallyltransferase: miaA (A6U84_08005).
- Dimethylallyl diphosphate <=> 1-Hydroxy-2-methyl-2-butenyl 4-diphosphate. Dimethylallyl diphosphate + 2 Oxidized ferredoxin + H2O <=> 1-Hydroxy-2-methyl-2-butenyl 4-diphosphate + 2 Reduced ferredoxin + 2 H+ (R08210, EC 1.17.7.4). Catalysed by 4-hydroxy-3-methylbut-2-en-1-yl diphosphate reductase: ispH.
- Menaquinone <=> Menaquinol. Menaquinone + H+ + NADH <=> Menaquinol + NAD+ (R02964, EC 1.6.5.2). Catalysed by NAD(P)H dehydrogenase (quinone): wrbA (A6U84_06625).
- 2,3-Dihydroxybenzoate <=> Enterochelin. 6 ATP + 3 2,3-Dihydroxybenzoate + 3 L-Serine <=> Enterochelin + 6 AMP + 6 Diphosphate (R07644, EC 6.3.2.14). Catalysed by 2,3-dihydroxybenzoate---[aryl-carrier protein] ligase: A6U84_20350.
- Phylloquinol <=> Phylloquinone. Phylloquinone + NADH + H+ <=> Phylloquinol + NAD+ (R03816, EC 1.6.5.2). Catalysed by NAD(P)H dehydrogenase (quinone): wrbA.
- 2-Oxoglutarate <=> Succinyl-CoA. 2-Oxoglutarate + CoA + NAD+ <=> Succinyl-CoA + CO2 + NADH + H+ (R08549, EC 1.2.1.105). Catalysed by 2-oxoglutarate dehydrogenase E1 component: A6U84_11010; dihydrolipoyl dehydrogenase: lpdA; 2-oxoglutarate dehydrogenase E2 component (dihydrolipoamide succinyltransferase): odhB (A6U84_11005).
- L-Glutamate <=> 2-Oxoglutarate. 2 L-Glutamate + NADP+ <=> L-Glutamine + 2-Oxoglutarate + NADPH + H+ (R00114, EC 1.4.1.13). Catalysed by glutamate synthase (NADPH) large chain: A6U84_12680, gltB (A6U84_17600); glutamate synthase (NADPH) small chain: A6U84_17590.
- L-Glutamate <=> L-Glutamyl 5-phosphate. ATP + L-Glutamate <=> ADP + L-Glutamyl 5-phosphate (R00239, EC 2.7.2.11). Catalysed by glutamate 5-kinase: proB (A6U84_11720).
- L-Glutamate <=> N-Acetyl-L-glutamate. Acetyl-CoA + L-Glutamate <=> CoA + N-Acetyl-L-glutamate (R00259, EC 2.3.1.1). Catalysed by glutamate N-acetyltransferase / amino-acid N-acetyltransferase: argJ (A6U84_16590).
- N-Acetyl-L-glutamate <=> N-Acetyl-L-glutamate 5-phosphate. ATP + N-Acetyl-L-glutamate <=> ADP + N-Acetyl-L-glutamate 5-phosphate (R02649, EC 2.7.2.8). Catalysed by acetylglutamate kinase: argB (A6U84_00280).
- Uroporphyrinogen I <=> Coproporphyrinogen I. Uroporphyrinogen I <=> Coproporphyrinogen I + 4 CO2 (R04972, EC 4.1.1.37). Catalysed by uroporphyrinogen decarboxylase: hemE.
- Heme <=> Heme O. Heme + H2O + trans,trans-Farnesyl diphosphate <=> Heme O + Diphosphate (R07411, EC 2.5.1.141). Catalysed by heme o synthase: cyoE (A6U84_01975).
- Heme O <=> Heme A. Heme O + H2O + 2 Acceptor <=> Heme A + 2 Reduced acceptor (R07412, EC 1.17.99.9). Catalysed by heme a synthase: A6U84_04400.
- Heme <=> Biliverdin-IX-delta. Heme + 3 Reduced acceptor + 3 Oxygen <=> Biliverdin-IX-delta + CO + Fe2+ + 3 Acceptor + 3 H2O (R11816, EC 1.14.99.58). Catalysed by heme oxygenase (biliverdin-IX-beta and delta-forming): A6U84_10230; heme oxygenase (biliverdin-IX-beta and delta-forming): A6U84_08455.
- 3-Phospho-D-glycerate <=> 3-Phospho-D-glyceroyl phosphate. ATP + 3-Phospho-D-glycerate <=> ADP + 3-Phospho-D-glyceroyl phosphate (R01512, EC 2.7.2.3). Catalysed by phosphoglycerate kinase: A6U84_17365.
- 3-Phospho-D-glycerate <=> 3-Phosphonooxypyruvate. 3-Phospho-D-glycerate + NAD+ <=> 3-Phosphonooxypyruvate + NADH + H+ (R01513, EC 1.1.1.95). Catalysed by D-3-phosphoglycerate dehydrogenase / 2-oxoglutarate reductase: serA (A6U84_17190).
- L-Serine <=> Pyruvate. L-Serine <=> Pyruvate + Ammonia (R00220, EC 4.3.1.17, 4.3.1.19). Catalysed by L-serine dehydratase: A6U84_06780; threonine dehydratase: ilvA (A6U84_04185), A6U84_11495, eutB (A6U84_22235).
- L-Serine <=> O-Phospho-L-serine. O-Phospho-L-serine + H2O <=> L-Serine + Orthophosphate (R00582, EC 3.1.3.3). Catalysed by phosphoserine phosphatase: serB (A6U84_08010).
- O-Phospho-L-serine <=> 3-Phosphonooxypyruvate. O-Phospho-L-serine + 2-Oxoglutarate <=> 3-Phosphonooxypyruvate + L-Glutamate (R04173, EC 2.6.1.52). Catalysed by phosphoserine aminotransferase: A6U84_17195.
- L-Cystathionine <=> L-Homocysteine. L-Cystathionine + H2O <=> L-Homocysteine + Ammonia + Pyruvate (R01286, EC 4.4.1.13). Catalysed by cysteine-S-conjugate beta-lyase: A6U84_05940.
- L-Homocysteine <=> L-Methionine. 5-Methyltetrahydrofolate + L-Homocysteine <=> Tetrahydrofolate + L-Methionine (R00946, EC 2.1.1.13). Catalysed by 5-methyltetrahydrofolate--homocysteine methyltransferase: metH (A6U84_08570).
- 2-(2'-Methylthio)ethylmalic acid <=> 3-(2'-Methylthio)ethylmalic acid (R08620, EC 4.2.1.170). Catalysed by 3-isopropylmalate/(R)-2-methylmalate dehydratase large subunit: leuC.
- 2-Oxo-5-methylthiopentanoic acid <=> Homomethionine. 2-Oxo-5-methylthiopentanoic acid + L-Amino acid <=> Homomethionine + 2-Oxo acid (R08622, EC 2.6.1.-). Catalysed by branched-chain amino acid aminotransferase: A6U84_02475.
- L-Homocysteine <=> L-Methionine. 5-Methyltetrahydropteroyltri-L-glutamate + L-Homocysteine <=> Tetrahydropteroyltri-L-glutamate + L-Methionine (R04405, EC 2.1.1.14). Catalysed by 5-methyltetrahydropteroyltriglutamate--homocysteine methyltransferase: A6U84_24755.
- D-Glycerate <=> 2-Phospho-D-glycerate. D-Glycerate + ATP <=> 2-Phospho-D-glycerate + ADP (R08572, EC 2.7.1.165). Catalysed by glycerate 2-kinase: A6U84_15110.
- 2-Phospho-D-glycerate <=> Phosphoenolpyruvate. 2-Phospho-D-glycerate <=> Phosphoenolpyruvate + H2O (R00658, EC 4.2.1.11). Catalysed by enolase 1/2/3: eno (A6U84_05125).
- 2-Phospho-D-glycerate <=> 3-Phospho-D-glycerate (R01518, EC 5.4.2.12). Catalysed by 2,3-bisphosphoglycerate-independent phosphoglycerate mutase: gpmI (A6U84_16360).
- Ammonia <=> L-Glutamine. L-Glutamine + H2O <=> L-Glutamate + Ammonia (R00256, EC 3.5.1.2, 6.3.5.5). Catalysed by glutaminase: A6U84_07265; carbamoyl-phosphate synthase large subunit: carB; carbamoyl-phosphate synthase small subunit: carA; phosphoribosylformylglycinamidine synthase subunit PurQ / glutaminase: purQ (A6U84_07195).
- L-Proline <=> (S)-1-Pyrroline-5-carboxylate. L-Proline + NAD+ <=> (S)-1-Pyrroline-5-carboxylate + NADH + H+ (R01248, EC 1.5.1.2). Catalysed by pyrroline-5-carboxylate reductase: proC (A6U84_08815).
- L-Proline <=> (S)-1-Pyrroline-5-carboxylate. L-Proline + NADP+ <=> (S)-1-Pyrroline-5-carboxylate + NADPH + H+ (R01251, EC 1.5.1.2). Catalysed by pyrroline-5-carboxylate reductase: proC.
- L-Proline <=> (S)-1-Pyrroline-5-carboxylate. L-Proline + Quinone <=> (S)-1-Pyrroline-5-carboxylate + Hydroquinone (R01253, EC 1.5.5.2). Catalysed by RHH-type transcriptional regulator, proline utilization regulon repressor / proline dehydrogenase / delta 1-pyrroline-5-carboxylate dehydrogenase: putA (A6U84_19450).
- ATP + Glycerol <=> ADP + sn-Glycerol 3-phosphate (R00847, EC 2.7.1.30). Catalysed by glycerol kinase: glpK (A6U84_18045), A6U84_24820.
- Links D-Glyceraldehyde and D-Glycerate. D-Glyceraldehyde + NAD+ + H2O <=> D-Glycerate + NADH + H+ (R01752, EC 1.2.1.3). Catalysed by aldehyde dehydrogenase (NAD+): A6U84_16030, A6U84_25050.
- CDP-diacylglycerol <=> Phosphatidylserine. CDP-diacylglycerol + L-Serine <=> CMP + Phosphatidylserine (R01800, EC 2.7.8.8). Catalysed by CDP-diacylglycerol---serine O-phosphatidyltransferase: pssA (A6U84_03550).
- Phosphatidylserine <=> Phosphatidylethanolamine. Phosphatidylserine <=> Phosphatidylethanolamine + CO2 (R02055, EC 4.1.1.65). Catalysed by phosphatidylserine decarboxylase: A6U84_03555.
- Phosphatidate <=> CDP-diacylglycerol. CTP + Phosphatidate <=> Diphosphate + CDP-diacylglycerol (R01799, EC 2.7.7.41). Catalysed by phosphatidate cytidylyltransferase: A6U84_05055.
- CDP-diacylglycerol <=> Phosphatidylcholine. CDP-diacylglycerol + Choline <=> CMP + Phosphatidylcholine (R05794, EC 2.7.8.24). Catalysed by phosphatidylcholine synthase: pcs (A6U84_06960).
- Phosphatidate <=> 1-Acyl-sn-glycerol 3-phosphate. Phosphatidate + CoA <=> 1-Acyl-sn-glycerol 3-phosphate + Acyl-CoA (R02241, EC 2.3.1.51). Catalysed by 1-acyl-sn-glycerol-3-phosphate acyltransferase: A6U84_16990.
- 1,2-Diacyl-sn-glycerol <=> Phosphatidate. ATP + 1,2-Diacyl-sn-glycerol <=> ADP + Phosphatidate (R02240, EC 2.7.1.107). Catalysed by diacylglycerol kinase (ATP): A6U84_07410.
- Phosphatidylethanolamine <=> Phosphatidyl-N-methylethanolamine. S-Adenosyl-L-methionine + Phosphatidylethanolamine <=> S-Adenosyl-L-homocysteine + Phosphatidyl-N-methylethanolamine (R02056, EC 2.1.1.17). Catalysed by phosphatidylethanolamine/phosphatidyl-N-methylethanolamine N-methyltransferase: A6U84_13410.
- Phosphatidyl-N-methylethanolamine <=> Phosphatidyl-N-dimethylethanolamine. S-Adenosyl-L-methionine + Phosphatidyl-N-methylethanolamine <=> S-Adenosyl-L-homocysteine + Phosphatidyl-N-dimethylethanolamine (R03424, EC 2.1.1.71). Catalysed by phosphatidylethanolamine/phosphatidyl-N-methylethanolamine N-methyltransferase: A6U84_13410.
- Phosphatidyl-N-dimethylethanolamine <=> Phosphatidylcholine. S-Adenosyl-L-methionine + Phosphatidyl-N-dimethylethanolamine <=> S-Adenosyl-L-homocysteine + Phosphatidylcholine (R01320, EC 2.1.1.71). Catalysed by phosphatidylethanolamine/phosphatidyl-N-methylethanolamine N-methyltransferase: A6U84_13410.
- ADP <=> ATP. ATP + NDP <=> ADP + Nucleoside triphosphate (R00331, EC 2.7.4.6). Catalysed by nucleoside-diphosphate kinase: ndk (A6U84_03820).
- L-Glutamate 5-semialdehyde <=> L-Glutamyl 5-phosphate. L-Glutamate 5-semialdehyde + Orthophosphate + NADP+ <=> L-Glutamyl 5-phosphate + NADPH + H+ (R03313, EC 1.2.1.41). Catalysed by glutamate-5-semialdehyde dehydrogenase: A6U84_11715.
- N-Acetyl-L-glutamate 5-semialdehyde <=> N-Acetyl-L-glutamate 5-phosphate. N-Acetyl-L-glutamate 5-semialdehyde + Orthophosphate + NADP+ <=> N-Acetyl-L-glutamate 5-phosphate + NADPH + H+ (R03443, EC 1.2.1.38). Catalysed by N-acetyl-gamma-glutamyl-phosphate reductase: argC (A6U84_04410).
- L-Ornithine <=> Putrescine. L-Ornithine <=> Putrescine + CO2 (R00670, EC 4.1.1.17). Catalysed by ornithine decarboxylase: odc2 (A6U84_14955).
- L-Ornithine <=> L-Proline. L-Ornithine <=> L-Proline + Ammonia (R00671, EC 4.3.1.12). Catalysed by ornithine cyclodeaminase: A6U84_18685, A6U84_26625.
- sn-Glycerol 3-phosphate <=> Glycerone phosphate. sn-Glycerol 3-phosphate + NAD+ <=> Glycerone phosphate + NADH + H+ (R00842, EC 1.1.1.94). Catalysed by glycerol-3-phosphate dehydrogenase (NAD(P)+): A6U84_11085.
- sn-Glycerol 3-phosphate <=> Glycerone phosphate. sn-Glycerol 3-phosphate + NADP+ <=> Glycerone phosphate + NADPH + H+ (R00844, EC 1.1.1.94). Catalysed by glycerol-3-phosphate dehydrogenase (NAD(P)+): A6U84_11085.
- sn-Glycerol 3-phosphate <=> Glycerone phosphate. sn-Glycerol 3-phosphate + FAD <=> Glycerone phosphate + FADH2 (R00848, EC 1.1.5.3). Catalysed by glycerol-3-phosphate dehydrogenase: A6U84_16845, A6U84_17975, A6U84_18080.
- sn-Glycerol 3-phosphate <=> 1-Acyl-sn-glycerol 3-phosphate. Acyl phosphate + sn-Glycerol 3-phosphate <=> 1-Acyl-sn-glycerol 3-phosphate + Orthophosphate (R12241, EC 2.3.1.275). Catalysed by acyl phosphate:glycerol-3-phosphate acyltransferase: plsY (A6U84_04695).
- D-Ribulose 5-phosphate <=> D-Xylulose 5-phosphate (R01529, EC 5.1.3.1). Catalysed by ribulose-phosphate 3-epimerase: rpe (A6U84_07165).
- 2-Polyprenyl-6-methoxyphenol <=> 2-Polyprenyl-6-methoxy-1,4-benzoquinone. 2-Polyprenyl-6-methoxyphenol + Oxygen <=> 2-Polyprenyl-6-methoxy-1,4-benzoquinone + H2O (R08773, EC 1.14.13.-). Catalysed by 2-octaprenyl-6-methoxyphenol hydroxylase: A6U84_06965, A6U84_11590.
- 2-Polyprenyl-6-methoxy-1,4-benzoquinone <=> 2-Polyprenyl-3-methyl-6-methoxy-1,4-benzoquinone. 2-Polyprenyl-6-methoxy-1,4-benzoquinone + S-Adenosyl-L-methionine <=> 2-Polyprenyl-3-methyl-6-methoxy-1,4-benzoquinone + S-Adenosyl-L-homocysteine (R08774). Catalysed by demethylmenaquinone methyltransferase / 2-methoxy-6-polyprenyl-1,4-benzoquinol methylase: ubiE.
- D-Fructose 1,6-bisphosphate <=> Glycerone phosphate + D-Glyceraldehyde 3-phosphate (R01068, EC 4.1.2.13). Catalysed by fructose-bisphosphate aldolase, class I: A6U84_17370.
- D-Glyceraldehyde 3-phosphate <=> Glycerone phosphate (R01015, EC 5.3.1.1). Catalysed by triosephosphate isomerase (TIM): tpiA (A6U84_06135).
- D-Glyceraldehyde 3-phosphate <=> 3-Phospho-D-glyceroyl phosphate. D-Glyceraldehyde 3-phosphate + Orthophosphate + NAD+ <=> 3-Phospho-D-glyceroyl phosphate + NADH + H+ (R01061, EC 1.2.1.12). Catalysed by glyceraldehyde 3-phosphate dehydrogenase (phosphorylating): gap (A6U84_17350).
- D-Glyceraldehyde 3-phosphate + D-Fructose 6-phosphate <=> D-Erythrose 4-phosphate + D-Xylulose 5-phosphate. D-Fructose 6-phosphate + D-Glyceraldehyde 3-phosphate <=> D-Erythrose 4-phosphate + D-Xylulose 5-phosphate (R01067, EC 2.2.1.1). Catalysed by transketolase: tkt (A6U84_17345), A6U84_24825, A6U84_24830.
- D-Glyceraldehyde 3-phosphate + Sedoheptulose 7-phosphate <=> D-Xylulose 5-phosphate + D-Ribose 5-phosphate. Sedoheptulose 7-phosphate + D-Glyceraldehyde 3-phosphate <=> D-Ribose 5-phosphate + D-Xylulose 5-phosphate (R01641, EC 2.2.1.1). Catalysed by transketolase: tkt, A6U84_24825, A6U84_24830.
- D-Ribose 5-phosphate <=> 5-Phospho-alpha-D-ribose 1-diphosphate. ATP + D-Ribose 5-phosphate <=> AMP + 5-Phospho-alpha-D-ribose 1-diphosphate (R01049, EC 2.7.6.1). Catalysed by ribose-phosphate pyrophosphokinase: A6U84_08855.
- D-Ribose 5-phosphate <=> D-Ribulose 5-phosphate (R01056, EC 5.3.1.6). Catalysed by ribose 5-phosphate isomerase A: rpiA (A6U84_06100).
- D-Glyceraldehyde 3-phosphate + Sedoheptulose 7-phosphate <=> D-Erythrose 4-phosphate + D-Fructose 6-phosphate. Sedoheptulose 7-phosphate + D-Glyceraldehyde 3-phosphate <=> D-Erythrose 4-phosphate + D-Fructose 6-phosphate (R08575, EC 2.2.1.2). Catalysed by transaldolase: tal (A6U84_20640).
- D-Fructose 6-phosphate <=> D-Fructose 1,6-bisphosphate. Diphosphate + D-Fructose 6-phosphate <=> Orthophosphate + D-Fructose 1,6-bisphosphate (R00764, EC 2.7.1.90). Catalysed by diphosphate-dependent phosphofructokinase: A6U84_08390.
- 2-Oxoadipate <=> Glutaryl-CoA. 2-Oxoadipate + CoA + NAD+ <=> Glutaryl-CoA + CO2 + NADH + H+ (R01933, EC 1.2.1.-). Catalysed by dihydrolipoyl dehydrogenase: lpdA; 2-oxoglutarate dehydrogenase E2 component (dihydrolipoamide succinyltransferase): odhB.
- Glutaryl-CoA <=> Crotonoyl-CoA. Glutaryl-CoA + Electron-transferring flavoprotein <=> Crotonoyl-CoA + Reduced electron-transferring flavoprotein + CO2 (R02488, EC 1.3.8.6). Catalysed by glutaryl-CoA dehydrogenase: A6U84_20420.
- Indole <=> L-Tryptophan. L-Serine + Indole <=> L-Tryptophan + H2O (R00674, EC 4.2.1.20). Catalysed by tryptophan synthase alpha chain: trpA; tryptophan synthase beta chain: trpB.
- Shikimate <=> 3-Dehydroshikimate. Shikimate + PQQ <=> 3-Dehydroshikimate + PQQH2 (R02415, EC 1.1.5.8). Catalysed by quinate dehydrogenase (quinone): A6U84_15750.
- L-Arginine <=> Urea + L-Ornithine. L-Arginine + H2O <=> L-Ornithine + Urea (R00551, EC 3.5.3.1). Catalysed by arginase: rocF (A6U84_18680), rocF (A6U84_26635).
- Agmatine <=> Putrescine. Agmatine + H2O <=> Putrescine + Urea (R01157, EC 3.5.3.11). Catalysed by agmatinase: speB (A6U84_04415).
- Propanoyl-CoA <=> (S)-Methylmalonyl-CoA. ATP + Propanoyl-CoA + HCO3- <=> ADP + Orthophosphate + (S)-Methylmalonyl-CoA (R01859, EC 6.4.1.3). Catalysed by propionyl-CoA carboxylase alpha subunit: A6U84_16860; propionyl-CoA carboxylase beta subunit: A6U84_16875; acetyl-CoA/propionyl-CoA/long-chain acyl-CoA carboxylase, biotin carboxylase, biotin carboxyl carrier protein: A6U84_18160.
- Prephenate <=> 3-(4-Hydroxyphenyl)pyruvate. Prephenate + NAD+ <=> 3-(4-Hydroxyphenyl)pyruvate + CO2 + NADH + H+ (R01728, EC 1.3.1.12). Catalysed by cyclohexadieny/prephenate dehydrogenase: A6U84_17010.
- Isocitrate <=> Oxalosuccinate. Isocitrate + NADP+ <=> Oxalosuccinate + NADPH + H+ (R01899, EC 1.1.1.42). Catalysed by isocitrate dehydrogenase: A6U84_07320.
- Oxalosuccinate <=> 2-Oxoglutarate. Oxalosuccinate <=> 2-Oxoglutarate + CO2 (R00268, EC 1.1.1.42). Catalysed by isocitrate dehydrogenase: A6U84_07320.
- (S)-Malate <=> Oxaloacetate. (S)-Malate + Quinone <=> Oxaloacetate + Hydroquinone (R00361, EC 1.1.5.4). Catalysed by malate dehydrogenase (quinone): mqo (A6U84_02165).
- (S)-Malate <=> Fumarate. (S)-Malate <=> Fumarate + H2O (R01082, EC 4.2.1.2). Catalysed by fumarate hydratase, class II: fumC (A6U84_06115).
- D-Glucose 1-phosphate <=> alpha-D-Glucose 6-phosphate (R00959, EC 5.4.2.2). Catalysed by phosphoglucomutase: A6U84_19065.
- alpha-D-Glucose 6-phosphate <=> beta-D-Glucose 6-phosphate (R02739, EC 5.3.1.9). Catalysed by glucose-6-phosphate isomerase: pgi (A6U84_00400).
- beta-D-Glucose 6-phosphate <=> D-Glucono-1,5-lactone 6-phosphate. beta-D-Glucose 6-phosphate + NADP+ <=> D-Glucono-1,5-lactone 6-phosphate + NADPH + H+ (R02736, EC 1.1.1.363, 1.1.1.49). Catalysed by glucose-6-phosphate 1-dehydrogenase: zwf (A6U84_01145), zwf (A6U84_14025).
- D-Glucono-1,5-lactone 6-phosphate <=> 6-Phospho-D-gluconate. D-Glucono-1,5-lactone 6-phosphate + H2O <=> 6-Phospho-D-gluconate (R02035, EC 3.1.1.31). Catalysed by 6-phosphogluconolactonase: pgl (A6U84_01140).
- 6-Phospho-D-gluconate <=> D-Ribulose 5-phosphate. 6-Phospho-D-gluconate + NADP+ <=> D-Ribulose 5-phosphate + CO2 + NADPH + H+ (R01528, EC 1.1.1.44). Catalysed by 6-phosphogluconate dehydrogenase: gndA (A6U84_05740), gnd (A6U84_14030).
- 6-Phospho-D-gluconate <=> D-Ribulose 5-phosphate. 6-Phospho-D-gluconate + NAD+ <=> D-Ribulose 5-phosphate + CO2 + NADH + H+ (R10221, EC 1.1.1.343). Catalysed by 6-phosphogluconate dehydrogenase: gndA, gnd.
- beta-D-Glucose 6-phosphate <=> D-Glucono-1,5-lactone 6-phosphate. beta-D-Glucose 6-phosphate + NAD+ <=> D-Glucono-1,5-lactone 6-phosphate + NADH + H+ (R10907, EC 1.1.1.363). Catalysed by glucose-6-phosphate 1-dehydrogenase: zwf.
- alpha-D-Glucose 6-phosphate <=> beta-D-Fructose 6-phosphate (R02740, EC 5.3.1.9). Catalysed by glucose-6-phosphate isomerase: pgi.
- alpha-D-Glucose 6-phosphate <=> D-Fructose 6-phosphate (R13199, EC 5.3.1.9). Catalysed by glucose-6-phosphate isomerase: pgi.
- D-Glucose 1-phosphate <=> D-Glucose 6-phosphate (R08639, EC 5.4.2.2). Catalysed by phosphoglucomutase: A6U84_19065.
- D-Glucose 6-phosphate <=> D-Glucose. ATP + D-Glucose <=> ADP + D-Glucose 6-phosphate (R00299, EC 2.7.1.2). Catalysed by glucokinase: A6U84_12870.
- D-Glucono-1,5-lactone <=> D-Gluconic acid. D-Glucono-1,5-lactone + H2O <=> D-Gluconic acid (R01519, EC 3.1.1.17). Catalysed by gluconolactonase: A6U84_18780.
- D-Gluconic acid <=> 6-Phospho-D-gluconate. ATP + D-Gluconic acid <=> ADP + 6-Phospho-D-gluconate (R01737, EC 2.7.1.12). Catalysed by gluconokinase: A6U84_12920.
- D-Glucose <=> D-Glucono-1,5-lactone. D-Glucose + Ubiquinone <=> D-Glucono-1,5-lactone + Ubiquinol (R06620, EC 1.1.5.2). Catalysed by quinoprotein glucose dehydrogenase: A6U84_19360.
- D-Glucose 6-phosphate <=> D-Fructose 6-phosphate (R00771, EC 5.3.1.9). Catalysed by glucose-6-phosphate isomerase: pgi.
- 1D-myo-Inositol 3-phosphate <=> myo-Inositol. 1D-myo-Inositol 3-phosphate + H2O <=> myo-Inositol + Orthophosphate (R01187, EC 3.1.3.25). Catalysed by myo-inositol-1(or 4)-monophosphatase: A6U84_01600, A6U84_17420, A6U84_20210, A6U84_21155.
- myo-Inositol <=> 2,4,6/3,5-Pentahydroxycyclohexanone. myo-Inositol + NAD+ <=> 2,4,6/3,5-Pentahydroxycyclohexanone + NADH + H+ (R01183, EC 1.1.1.18). Catalysed by myo-inositol 2-dehydrogenase / D-chiro-inositol 1-dehydrogenase: iolG (A6U84_18695), A6U84_21070, A6U84_23850.
- Starch <=> D-Glucose 1-phosphate. Starch + Orthophosphate <=> Amylose + D-Glucose 1-phosphate (R02111, EC 2.4.1.1). Catalysed by glycogen phosphorylase: A6U84_19085.
- Starch <=> Maltose + Dextrin. Starch <=> Dextrin + Maltose (R02112, EC 3.2.1.1). Catalysed by alpha-amylase: amyA (A6U84_18165).
- Maltodextrin <=> Maltose. Maltodextrin + H2O <=> Maltose (R11262, EC 3.2.1.1). Catalysed by alpha-amylase: amyA.
- L-Homoserine <=> O-Succinyl-L-homoserine. Succinyl-CoA + L-Homoserine <=> CoA + O-Succinyl-L-homoserine (R01777, EC 2.3.1.46). Catalysed by homoserine O-succinyltransferase/O-acetyltransferase: metA (A6U84_11425).
- Succinate <=> Succinyl-CoA. ATP + Succinate + CoA <=> ADP + Orthophosphate + Succinyl-CoA (R00405, EC 6.2.1.5). Catalysed by succinyl-CoA synthetase alpha subunit: sucD (A6U84_11015); succinyl-CoA synthetase beta subunit: sucC (A6U84_11020).
- Succinate <=> Fumarate. Quinone + Succinate <=> Hydroquinone + Fumarate (R02164, EC 1.3.5.1). Catalysed by succinate dehydrogenase flavoprotein subunit: sdhA (A6U84_11050); succinate dehydrogenase iron-sulfur subunit: A6U84_11045; succinate dehydrogenase cytochrome b subunit: sdhC (A6U84_11060); succinate dehydrogenase membrane anchor subunit: sdhD (A6U84_11055).
- Succinate <=> Succinyl-CoA. Succinyl-CoA + Acetate <=> Acetyl-CoA + Succinate (R10343, EC 2.8.3.18). Catalysed by succinyl-CoA:acetate CoA-transferase: A6U84_00355.
- L-Threonine <=> Glycine. L-Threonine <=> Glycine + Acetaldehyde (R00751, EC 4.1.2.48). Catalysed by threonine aldolase: A6U84_17605.
- L-Threonine <=> 2-Oxobutanoate. L-Threonine <=> 2-Oxobutanoate + Ammonia (R00996, EC 4.3.1.19). Catalysed by threonine dehydratase: ilvA, A6U84_11495, eutB.
- Penicillin <=> Penicilloic acid. Penicillin + H2O <=> Penicilloic acid (R06363, EC 3.5.2.6). Catalysed by beta-lactamase class A: A6U84_15860.
- Fe-coproporphyrin III <=> Coproporphyrin III. Fe-coproporphyrin III + 2 H+ <=> Coproporphyrin III + Fe2+ (R11329, EC 4.99.1.9). Catalysed by protoporphyrin/coproporphyrin ferrochelatase: hemH.
- Aminofructose 6-phosphate <=> Iminoerythrose 4-phosphate. Aminofructose 6-phosphate + D-Ribose 5-phosphate <=> Iminoerythrose 4-phosphate + Sedoheptulose 7-phosphate (R06590, EC 2.2.1.1). Catalysed by transketolase: tkt, A6U84_24825, A6U84_24830.
- AMP <=> ADP. ATP + AMP <=> 2 ADP (R00127, EC 2.7.4.3). Catalysed by adenylate kinase: A6U84_07535.
- IMP <=> 1-(5'-Phosphoribosyl)-5-formamido-4-imidazolecarboxamide. IMP + H2O <=> 1-(5'-Phosphoribosyl)-5-formamido-4-imidazolecarboxamide (R01127, EC 3.5.4.10). Catalysed by phosphoribosylaminoimidazolecarboxamide formyltransferase / IMP cyclohydrolase: purH (A6U84_11930).
- IMP <=> Xanthosine 5'-phosphate. IMP + NAD+ + H2O <=> Xanthosine 5'-phosphate + NADH + H+ (R01130, EC 1.1.1.205). Catalysed by IMP dehydrogenase: guaB (A6U84_01250).
- Xanthosine 5'-phosphate <=> Xanthine. Xanthosine 5'-phosphate + Diphosphate <=> Xanthine + 5-Phospho-alpha-D-ribose 1-diphosphate (R02142, EC 2.4.2.22, 2.4.2.8). Catalysed by hypoxanthine phosphoribosyltransferase: hpt (A6U84_16965); xanthine phosphoribosyltransferase: gpt (A6U84_06640).
- Xanthosine 5'-phosphate <=> Xanthosine. Xanthosine 5'-phosphate + H2O <=> Xanthosine + Orthophosphate (R02719, EC 3.1.3.5). Catalysed by 5'/3'-nucleotidase: surE (A6U84_06510); 5'-nucleotidase / UDP-sugar diphosphatase: A6U84_17530.
- Xanthosine <=> Xanthine. Xanthosine + Orthophosphate <=> Xanthine + alpha-D-Ribose 1-phosphate (R02297, EC 2.4.2.1). Catalysed by purine-nucleoside phosphorylase: A6U84_12610.
- L-Asparagine <=> L-Aspartate. L-Asparagine + H2O <=> L-Aspartate + Ammonia (R00485, EC 3.5.1.1). Catalysed by L-asparaginase: A6U84_17650; L-asparaginase / beta-aspartyl-peptidase: A6U84_15885.
- Sulfate <=> Adenylyl sulfate. ATP + Sulfate <=> Diphosphate + Adenylyl sulfate (R00529, EC 2.7.7.4). Catalysed by sulfate adenylyltransferase subunit 1: cysN (A6U84_02195); sulfate adenylyltransferase subunit 2: cysD (A6U84_02200).
- N-Acetylornithine <=> L-Ornithine. N-Acetylornithine + H2O <=> Acetate + L-Ornithine (R00669, EC 3.5.1.16). Catalysed by acetylornithine deacetylase: argE (A6U84_16015).
- Ethanol <=> Acetaldehyde. Ethanol + NADP+ <=> Acetaldehyde + NADPH + H+ (R00746, EC 1.1.1.2). Catalysed by alcohol dehydrogenase (NADP+): A6U84_05860, A6U84_07910.
- Ethanol <=> Acetaldehyde. Ethanol + NAD+ <=> Acetaldehyde + NADH + H+ (R00754, EC 1.1.1.1). Catalysed by S-(hydroxymethyl)glutathione dehydrogenase / alcohol dehydrogenase: A6U84_06365, A6U84_23060; alcohol dehydrogenase, propanol-preferring: adhP (A6U84_01260), A6U84_08550.
- 5-Phosphoribosylamine <=> 5-Phospho-alpha-D-ribose 1-diphosphate. 5-Phosphoribosylamine + Diphosphate + L-Glutamate <=> L-Glutamine + 5-Phospho-alpha-D-ribose 1-diphosphate + H2O (R01072, EC 2.4.2.14). Catalysed by amidophosphoribosyltransferase: purF (A6U84_03620).
- L-Leucine <=> 4-Methyl-2-oxopentanoate. L-Leucine + 2-Oxoglutarate <=> 4-Methyl-2-oxopentanoate + L-Glutamate (R01090, EC 2.6.1.42). Catalysed by branched-chain amino acid aminotransferase: A6U84_02475.
- Butanoyl-CoA <=> Crotonoyl-CoA. Butanoyl-CoA + FAD <=> FADH2 + Crotonoyl-CoA (R01175, EC 1.3.8.1, 1.3.8.7). Catalysed by butyryl-CoA dehydrogenase: A6U84_16380; acyl-CoA dehydrogenase: A6U84_10700.
- alpha-D-Glucose <=> beta-D-Glucose (R01602, EC 5.1.3.3). Catalysed by aldose 1-epimerase: A6U84_11430, A6U84_19105.
- beta-D-Glucose <=> beta-D-Glucose 6-phosphate. ATP + beta-D-Glucose <=> ADP + beta-D-Glucose 6-phosphate (R01600, EC 2.7.1.2). Catalysed by glucokinase: A6U84_12870.
- beta-D-Glucose <=> beta-D-Glucose 6-phosphate. Polyphosphate + beta-D-Glucose <=> Polyphosphate + beta-D-Glucose 6-phosphate (R02187, EC 2.7.1.63). Catalysed by polyphosphate glucokinase: A6U84_14020.
- Apo-[acyl-carrier protein] <=> Acyl-carrier protein. CoA + Apo-[acyl-carrier protein] <=> Adenosine 3',5'-bisphosphate + Acyl-carrier protein (R01625, EC 2.7.8.7). Catalysed by holo-[acyl-carrier protein] synthase: acpS (A6U84_03405).
- alpha-D-Glucose <=> alpha-D-Glucose 6-phosphate. ATP + alpha-D-Glucose <=> ADP + alpha-D-Glucose 6-phosphate (R01786, EC 2.7.1.2). Catalysed by glucokinase: A6U84_12870.
- (S)-3-Hydroxybutanoyl-CoA <=> Acetoacetyl-CoA. (S)-3-Hydroxybutanoyl-CoA + NAD+ <=> Acetoacetyl-CoA + NADH + H+ (R01975, EC 1.1.1.35). Catalysed by 3-hydroxyacyl-CoA dehydrogenase / enoyl-CoA hydratase / 3-hydroxybutyryl-CoA epimerase: A6U84_00675.
- alpha-D-Glucose <=> alpha-D-Glucose 6-phosphate. Polyphosphate + alpha-D-Glucose <=> Polyphosphate + alpha-D-Glucose 6-phosphate (R02189, EC 2.7.1.63). Catalysed by polyphosphate glucokinase: A6U84_14020.
- N-Acetylornithine <=> N-Acetyl-L-glutamate 5-semialdehyde. N-Acetylornithine + 2-Oxoglutarate <=> N-Acetyl-L-glutamate 5-semialdehyde + L-Glutamate (R02283, EC 2.6.1.11). Catalysed by acetylornithine/N-succinyldiaminopimelate aminotransferase: A6U84_00510.
- Prunasin <=> Mandelonitrile. Prunasin + H2O <=> Mandelonitrile + D-Glucose (R02558, EC 3.2.1.21). Catalysed by beta-glucosidase: A6U84_20735.
- (R,R)-Butane-2,3-diol <=> (R)-Acetoin. (R,R)-Butane-2,3-diol + NAD+ <=> (R)-Acetoin + NADH + H+ (R02946, EC 1.1.1.4). Catalysed by (R,R)-butanediol dehydrogenase / meso-butanediol dehydrogenase / diacetyl reductase: A6U84_14380.
- Prunasin <=> Amygdalin. Prunasin + D-Glucose <=> Amygdalin + H2O (R02985, EC 3.2.1.21). Catalysed by beta-glucosidase: A6U84_20735.
- (S)-3-Hydroxybutanoyl-CoA <=> Crotonoyl-CoA. (S)-3-Hydroxybutanoyl-CoA <=> Crotonoyl-CoA + H2O (R03026, EC 4.2.1.17). Catalysed by enoyl-CoA hydratase: A6U84_13520; 3-hydroxyacyl-CoA dehydrogenase / enoyl-CoA hydratase / 3-hydroxybutyryl-CoA epimerase: A6U84_00675.
- (S)-2-Methylbutanoyl-CoA <=> 2-Methylbut-2-enoyl-CoA. (S)-2-Methylbutanoyl-CoA + Acceptor <=> 2-Methylbut-2-enoyl-CoA + Reduced acceptor (R03172, EC 1.3.8.1, 1.3.8.7). Catalysed by butyryl-CoA dehydrogenase: A6U84_16380; acyl-CoA dehydrogenase: A6U84_10700.
- Links (S)-2-Methylbutanoyl-CoA and CoA. (S)-2-Methylbutanoyl-CoA + Enzyme N6-(dihydrolipoyl)lysine <=> CoA + [Dihydrolipoyllysine-residue (2-methylpropanoyl)transferase] S-(2-methylbutanoyl)dihydrolipoyllysine (R03174, EC 2.3.1.168). Catalysed by 2-oxoisovalerate dehydrogenase E2 component (dihydrolipoyl transacylase): A6U84_16365.
- 5-Phosphoribosylamine <=> 5'-Phosphoribosylglycinamide. ATP + 5-Phosphoribosylamine + Glycine <=> ADP + Orthophosphate + 5'-Phosphoribosylglycinamide (R04144, EC 6.3.4.13). Catalysed by phosphoribosylamine---glycine ligase: purD (A6U84_01360).
- 5'-Phosphoribosylglycinamide <=> 5'-Phosphoribosyl-N-formylglycinamide. 10-Formyltetrahydrofolate + 5'-Phosphoribosylglycinamide <=> Tetrahydrofolate + 5'-Phosphoribosyl-N-formylglycinamide (R04325, EC 2.1.2.2). Catalysed by phosphoribosylglycinamide formyltransferase 1: purN (A6U84_03905).
- 5'-Phosphoribosyl-N-formylglycinamide <=> 2-(Formamido)-N1-(5'-phosphoribosyl)acetamidine. ATP + 5'-Phosphoribosyl-N-formylglycinamide + L-Glutamine + H2O <=> ADP + Orthophosphate + 2-(Formamido)-N1-(5'-phosphoribosyl)acetamidine + L-Glutamate (R04463, EC 6.3.5.3). Catalysed by phosphoribosylformylglycinamidine synthase subunit PurS: purS (A6U84_07190); phosphoribosylformylglycinamidine synthase subunit PurQ / glutaminase: purQ; phosphoribosylformylglycinamidine synthase subunit PurL: purL (A6U84_07220).
- 2-(Formamido)-N1-(5'-phosphoribosyl)acetamidine <=> Aminoimidazole ribotide. ATP + 2-(Formamido)-N1-(5'-phosphoribosyl)acetamidine <=> ADP + Orthophosphate + Aminoimidazole ribotide (R04208, EC 6.3.3.1). Catalysed by phosphoribosylformylglycinamidine cyclo-ligase: purM (A6U84_03910).
- Aminoimidazole ribotide <=> 5-Carboxyamino-1-(5-phospho-D-ribosyl)imidazole. ATP + Aminoimidazole ribotide + HCO3- <=> ADP + Orthophosphate + 5-Carboxyamino-1-(5-phospho-D-ribosyl)imidazole (R07404, EC 6.3.4.18). Catalysed by 5-(carboxyamino)imidazole ribonucleotide synthase: A6U84_17455.
- 5-Carboxyamino-1-(5-phospho-D-ribosyl)imidazole <=> 1-(5-Phospho-D-ribosyl)-5-amino-4-imidazolecarboxylate (R07405, EC 5.4.99.18). Catalysed by 5-(carboxyamino)imidazole ribonucleotide mutase: purE (A6U84_17450).
- 1-(5-Phospho-D-ribosyl)-5-amino-4-imidazolecarboxylate <=> 1-(5'-Phosphoribosyl)-5-amino-4-(N-succinocarboxamide)-imidazole. ATP + 1-(5-Phospho-D-ribosyl)-5-amino-4-imidazolecarboxylate + L-Aspartate <=> ADP + Orthophosphate + 1-(5'-Phosphoribosyl)-5-amino-4-(N-succinocarboxamide)-imidazole (R04591, EC 6.3.2.6). Catalysed by phosphoribosylaminoimidazole-succinocarboxamide synthase: A6U84_07185, A6U84_10590.
- 1-(5'-Phosphoribosyl)-5-amino-4-(N-succinocarboxamide)-imidazole <=> 1-(5'-Phosphoribosyl)-5-amino-4-imidazolecarboxamide. 1-(5'-Phosphoribosyl)-5-amino-4-(N-succinocarboxamide)-imidazole <=> Fumarate + 1-(5'-Phosphoribosyl)-5-amino-4-imidazolecarboxamide (R04559, EC 4.3.2.2). Catalysed by adenylosuccinate lyase: purB (A6U84_07175).
- 1-(5'-Phosphoribosyl)-5-amino-4-imidazolecarboxamide <=> 1-(5'-Phosphoribosyl)-5-formamido-4-imidazolecarboxamide. 10-Formyltetrahydrofolate + 1-(5'-Phosphoribosyl)-5-amino-4-imidazolecarboxamide <=> Tetrahydrofolate + 1-(5'-Phosphoribosyl)-5-formamido-4-imidazolecarboxamide (R04560, EC 2.1.2.3). Catalysed by phosphoribosylaminoimidazolecarboxamide formyltransferase / IMP cyclohydrolase: purH.
- (2S,3S)-3-Hydroxy-2-methylbutanoyl-CoA <=> 2-Methylacetoacetyl-CoA. (2S,3S)-3-Hydroxy-2-methylbutanoyl-CoA + NAD+ <=> 2-Methylacetoacetyl-CoA + NADH + H+ (R04203, EC 1.1.1.35). Catalysed by 3-hydroxyacyl-CoA dehydrogenase / enoyl-CoA hydratase / 3-hydroxybutyryl-CoA epimerase: A6U84_00675.
- (2S,3S)-3-Hydroxy-2-methylbutanoyl-CoA <=> 2-Methylbut-2-enoyl-CoA. (2S,3S)-3-Hydroxy-2-methylbutanoyl-CoA <=> 2-Methylbut-2-enoyl-CoA + H2O (R04204, EC 4.2.1.17). Catalysed by enoyl-CoA hydratase: A6U84_13520; 3-hydroxyacyl-CoA dehydrogenase / enoyl-CoA hydratase / 3-hydroxybutyryl-CoA epimerase: A6U84_00675.
- 2-Octaprenyl-6-methoxy-1,4-benzoquinone <=> 2-Octaprenyl-3-methyl-6-methoxy-1,4-benzoquinone. 2-Octaprenyl-6-methoxy-1,4-benzoquinone + S-Adenosyl-L-methionine <=> 2-Octaprenyl-3-methyl-6-methoxy-1,4-benzoquinone + S-Adenosyl-L-homocysteine (R04990). Catalysed by demethylmenaquinone methyltransferase / 2-methoxy-6-polyprenyl-1,4-benzoquinol methylase: ubiE.
- 2-Octaprenyl-3-methyl-5-hydroxy-6-methoxy-1,4-benzoquinone <=> Ubiquinone-8. 2-Octaprenyl-3-methyl-5-hydroxy-6-methoxy-1,4-benzoquinone + S-Adenosyl-L-methionine <=> Ubiquinone-8 + S-Adenosyl-L-homocysteine (R05614, EC 2.1.1.64). Catalysed by 2-polyprenyl-6-hydroxyphenyl methylase / 3-demethylubiquinone-9 3-methyltransferase: ubiG.
- meso-2,3-Butanediol <=> (S)-Acetoin. meso-2,3-Butanediol + NAD+ <=> (S)-Acetoin + NADH + H+ (R10504, EC 1.1.1.-). Catalysed by (R,R)-butanediol dehydrogenase / meso-butanediol dehydrogenase / diacetyl reductase: A6U84_14380.
- Very-long-chain acyl-CoA <=> Very-long-chain alpha-carboxyacyl-CoA. ATP + Very-long-chain acyl-CoA + HCO3- <=> ADP + Orthophosphate + Very-long-chain alpha-carboxyacyl-CoA (R13256, EC 6.4.1.-). Catalysed by acetyl-CoA/propionyl-CoA/long-chain acyl-CoA carboxylase, biotin carboxylase, biotin carboxyl carrier protein: A6U84_18160.
- UDP-glucose <=> D-Glucose 1-phosphate. UTP + D-Glucose 1-phosphate <=> Diphosphate + UDP-glucose (R00289, EC 2.7.7.9). Catalysed by UTP--glucose-1-phosphate uridylyltransferase: galU (A6U84_17565), A6U84_18945.
- D-Fructose <=> D-Fructose 6-phosphate. ATP + D-Fructose <=> ADP + D-Fructose 6-phosphate (R00760, EC 2.7.1.4). Catalysed by fructokinase: A6U84_00380.
- Sucrose <=> D-Fructose. Sucrose + H2O <=> D-Fructose + D-Glucose (R00801, EC 3.2.1.20, 3.2.1.26). Catalysed by alpha-glucosidase: A6U84_01115, A6U84_09235; beta-fructofuranosidase: A6U84_02820.
- (S)-3-Methyl-2-oxopentanoic acid + Enzyme N6-(lipoyl)lysine <=> [Dihydrolipoyllysine-residue (2-methylpropanoyl)transferase] S-(2-methylbutanoyl)dihydrolipoyllysine + CO2 (R04225, EC 1.2.4.4). Catalysed by 2-oxoisovalerate dehydrogenase E1 component subunit alpha: A6U84_16375; 2-oxoisovalerate dehydrogenase E1 component subunit beta: A6U84_16370.
- Prephytoene diphosphate <=> all-trans-Phytoene + Diphosphate (R07270, EC 2.5.1.32). Catalysed by 15-cis-phytoene synthase: A6U84_05875.
- Enzyme N6-(dihydrolipoyl)lysine + NAD+ <=> Enzyme N6-(lipoyl)lysine + NADH + H+ (R07618, EC 1.8.1.4). Catalysed by dihydrolipoyl dehydrogenase: lpdA.

Other genes on the map:
- ppdK (A6U84_02130): (GenBank) pyruvate, phosphate dikinase [K01006; EC 2.7.9.1]
- plsX (A6U84_04105): (GenBank) phosphate acyltransferase PlsX [K03621; EC 2.3.1.274]

Modules complete in this genome:
- Valine/isoleucine biosynthesis, pyruvate => valine / 2-oxobutanoate => isoleucine (M00019)
- Cysteine biosynthesis, serine => cysteine (M00021)
- Shikimate pathway, phosphoenolpyruvate + erythrose-4P => chorismate (M00022)
- Tryptophan biosynthesis, chorismate => tryptophan (M00023)
- Histidine biosynthesis, PRPP => histidine (M00026)
- Glyoxylate cycle (M00012)
- Threonine biosynthesis, aspartate => homoserine => threonine (M00018)
- Leucine biosynthesis, 2-oxoisovalerate => 2-oxoisocaproate (M00432)
